Biosynthesis of cofactors - Candidatus Southlakia epibionticum
KEGG pathway sepb01240
Organism: Candidatus Southlakia epibionticum (Prokaryotes > Bacteria > Bacteria incertae sedis > Southlakia)
Projected from a reference pathway through KEGG orthologs, so not all of it need apply to this organism.
Only part of this genome's gene assignments is listed here.
Class: Pathway map

## Pyrimidine ribonucleotide biosynthesis, UMP => UDP/UTP,CDP/CTP (module M00052, partly present)
1. UMP <=> UDP. Reaction R00158.
2. UDP <=> UTP. ATP + UDP <=> ADP + UTP (R00156, EC 2.7.4.6). Catalysed by nucleoside-diphosphate kinase: SEML1_0118.
3. UTP => CTP. ATP + UTP + Ammonia <=> ADP + Orthophosphate + CTP (R00571, EC 6.3.4.2). Catalysed by CTP synthase: SEML1_0029. Alternatively: ATP + UTP + L-Glutamine + H2O <=> ADP + Orthophosphate + CTP + L-Glutamate (R00573, EC 6.3.4.2). Catalysed by CTP synthase: SEML1_0029.
4. CTP <=> CDP. ATP + CDP <=> ADP + CTP (R00570, EC 2.7.4.6). Catalysed by nucleoside-diphosphate kinase: SEML1_0118.

## C1-unit interconversion, prokaryotes (module M00140, partly present)
1. Tetrahydrofolate => 5,10-Methylenetetrahydrofolate. 5,10-Methylenetetrahydrofolate + Glycine + H2O <=> Tetrahydrofolate + L-Serine (R00945, EC 2.1.2.1). Catalysed by glycine hydroxymethyltransferase: SEML1_0688.
2. 5,10-Methylenetetrahydrofolate <=> 5,10-Methenyltetrahydrofolate. 5,10-Methylenetetrahydrofolate + NADP+ <=> 5,10-Methenyltetrahydrofolate + NADPH (R01220, EC 1.5.1.5). Catalysed by methylenetetrahydrofolate dehydrogenase (NADP+) / methenyltetrahydrofolate cyclohydrolase: SEML1_0681.
3. 5,10-Methenyltetrahydrofolate <=> 10-Formyltetrahydrofolate. 5,10-Methenyltetrahydrofolate + H2O <=> 10-Formyltetrahydrofolate + H+ (R01655, EC 3.5.4.9). Catalysed by methylenetetrahydrofolate dehydrogenase (NADP+) / methenyltetrahydrofolate cyclohydrolase: SEML1_0681.
4. 10-Formyltetrahydrofolate => Tetrahydrofolate. Reaction R00943.

## Further reactions
L-Glutamate => L-Glutamyl-tRNA(Glu). tRNA(Glu) + L-Glutamate + ATP <=> L-Glutamyl-tRNA(Glu) + Diphosphate + AMP (R05578, EC 6.1.1.17). Catalysed by glutamyl-tRNA synthetase: SEML1_0321.
Dihydrofolate <=> Tetrahydrofolate. Tetrahydrofolate + NAD+ <=> Dihydrofolate + NADH + H+ (R00936, EC 1.5.1.3). Catalysed by dihydrofolate reductase: SEML1_0411.
Dihydrofolate <=> Tetrahydrofolate. Tetrahydrofolate + NADP+ <=> Dihydrofolate + NADPH + H+ (R00939, EC 1.5.1.3). Catalysed by dihydrofolate reductase: SEML1_0411.
L-Glutamine => Carbamoyl phosphate. 2 ATP + L-Glutamine + HCO3- + H2O <=> 2 ADP + Orthophosphate + L-Glutamate + Carbamoyl phosphate (R00575, EC 6.3.5.5). Catalysed by carbamoyl-phosphate synthase large subunit: SEML1_0886.
(S)-Dihydroorotate => Orotate. (S)-Dihydroorotate + Quinone <=> Orotate + Hydroquinone (R01868, EC 1.3.5.2). Catalysed by dihydroorotate dehydrogenase: SEML1_0225.
ADP => ATP. ATP + NDP <=> ADP + Nucleoside triphosphate (R00331, EC 2.7.4.6). Catalysed by nucleoside-diphosphate kinase: SEML1_0118.
Dihydrofolate <=> Folate. Dihydrofolate + NAD+ <=> Folate + NADH + H+ (R02235, EC 1.5.1.3). Catalysed by dihydrofolate reductase: SEML1_0411.
Folate => Tetrahydrofolate. Tetrahydrofolate + 2 NAD+ <=> Folate + 2 NADH + 2 H+ (R00937, EC 1.5.1.3). Catalysed by dihydrofolate reductase: SEML1_0411.
Folate => Tetrahydrofolate. Tetrahydrofolate + 2 NADP+ <=> Folate + 2 NADPH + 2 H+ (R00940, EC 1.5.1.3). Catalysed by dihydrofolate reductase: SEML1_0411.
Dihydrofolate <=> Folate. Dihydrofolate + NADP+ <=> Folate + NADPH + H+ (R02236, EC 1.5.1.3). Catalysed by dihydrofolate reductase: SEML1_0411.
L-Methionine => S-Adenosyl-L-methionine. Orthophosphate + Diphosphate + S-Adenosyl-L-methionine <=> ATP + L-Methionine + H2O (R00177, EC 2.5.1.6). Catalysed by S-adenosylmethionine synthetase: SEML1_0841.
L-Cysteine => [Enzyme]-S-sulfanylcysteine. [Enzyme]-cysteine + L-Cysteine <=> [Enzyme]-S-sulfanylcysteine + L-Alanine (R07460, EC 2.8.1.7). Catalysed by cysteine desulfurase: SEML1_0660.
7,8-Dihydrobiopterin => Tetrahydrobiopterin. Tetrahydrobiopterin + NADP+ <=> 7,8-Dihydrobiopterin + NADPH + H+ (R11765, EC 1.5.1.3). Catalysed by dihydrofolate reductase: SEML1_0411.
